Thiamine metabolism in Helicobacter pylori PMSS1
Subsystem of 1431450.3 (emmamglass/Bacterial_Pathogens_GENRE_Database), a genome-scale metabolic model of Helicobacter pylori PMSS1. It holds 10 reactions and 9 genes.
The model file names no subsystems; reactions are grouped by the subsystem or pathway that their identifiers have in BiGG, VMH, KEGG or MetaCyc, so a group may be only a fragment of its pathway.
Gene identifiers with a prefix, such as hpb:HELPY_1263, appear to be sequence matches in KEGG and can belong to other species.

1. Thiamin Hydrolase, EC 3.5.99.2
   Toxopyrimidine + 4-Methyl-5--2-hydroxyethyl-thiazole → Thiamin + H2O  (cytosol)
   Genes: hpb:HELPY_1263

2. Thiamine Pyrophosphokinase, EC 2.7.6.2
   ATP + Thiamin ⇌ AMP + TPP + H+  (cytosol)
   Genes: hpm:HPSJM_06470 or hpb:HELPY_1267

3. Thiamin Diphosphate Phosphohydrolase, EC 3.6.1.15
   H2O + TPP ⇌ Phosphate + H+ + Thiamine phosphate  (cytosol)
   Genes: psuu:Psuf_007680

4. Tmp-Ppase, EC 2.5.1.3
   4-Methyl-5--2-phosphoethyl-thiazole + 4-Amino-2-methyl-5-diphosphomethylpyrimidine + H+ ⇌ Thiamine phosphate + PPi  (cytosol)
   Genes: hpb:HELPY_0512

5. ATP:thiamin-phosphate phosphotransferase, EC 2.7.4.16
   ATP + Thiamine phosphate → TPP + ADP  (cytosol)
   Genes: vpr:Vpar_1042

6. Rxnqt-4191.D, EC 3.1.3.-, 3.1.3.100, 3.1.3.2
   H2O + Thiamine phosphate → Phosphate + H+ + Thiamin  (cytosol)
   Genes: psuu:Psuf_007680

7. Hydroxyethylthiazole Kinase, EC 2.7.1.50
   ATP + 4-Methyl-5--2-hydroxyethyl-thiazole ⇌ ADP + H+ + 4-Methyl-5--2-phosphoethyl-thiazole  (cytosol)
   Genes: hpl:HPB8_1055

8. 1-Deoxy-D-Xylulose-5-Phosphate Synthase, EC 2.2.1.7
   Pyruvate + H+ + Glyceraldehyde3-phosphate → CO2 + 1-deoxy-D-xylulose5-phosphate  (cytosol)
   Genes: hpn:HPIN_01595

9. Hydroxymethylpyrimidine Kinase (Phosphorylating), EC 2.7.1.49
   ATP + Toxopyrimidine ⇌ ADP + H+ + 4-Amino-5-phosphomethyl-2-methylpyrimidine  (cytosol)
   Genes: hcn:HPB14_02445

10. Hydroxymethylpyrimidine Phosphokinase, EC 2.7.4.7
   4-Amino-5-phosphomethyl-2-methylpyrimidine + ATP ⇌ ADP + 4-Amino-2-methyl-5-diphosphomethylpyrimidine  (cytosol)
   Genes: hcn:HPB14_02445